Path2Models BMID000000141589: Citrate cycle (TCA cycle)
Organism: Bartonella clarridgeiae (strain CIP 104772 / 73)
23 reactions and 25 genes.
The model assigns no subsystems; reactions are grouped by the KEGG pathway of their KEGG reaction, so a group may be only a fragment of its pathway. Arrows are two-way because the pipeline did not curate directions.

reaction | equation | compartment | EC | gene rule | PMID
oxalosuccinate carboxy-lyase (2-oxoglutarate-forming) | H(+) + oxalatosuccinate(3-) <-> CO(2) + 2-oxoglutarate | intracellular | 1.1.1.41, 1.1.1.42, 4.1.1.- | BARCL_0663 or MetaCyc_GC2L_682_MONOMER | -
R00621 | 2 H(+) + 2-oxoglutarate + Thiamine diphosphate <-> CO(2) + 3-Carboxy-1-hydroxypropyl-ThPP | intracellular | 1.2.4.2 | BARCL_1378 or BARCL_0596 or BARCL_1376 or BARCL_1377 | -
R03316 | [Dihydrolipoyllysine-residue succinyltransferase] S-succinyldihydrolipoyllysine + Thiamine diphosphate <-> 3-Carboxy-1-hydroxypropyl-ThPP + Enzyme N6-(lipoyl)lysine | intracellular | 1.2.4.2 | BARCL_1378 or BARCL_0596 or BARCL_1376 or BARCL_1377 | -
R03270 | H(+) + [Dihydrolipoyllysine-residue acetyltransferase] S-acetyldihydrolipoyllysine + Thiamine diphosphate <-> 2-Hydroxyethyl-ThPP + Enzyme N6-(lipoyl)lysine | intracellular | 1.2.4.1 | BARCL_0593 or BARCL_0594 or BARCL_0595 or BARCL_0596 or BARCL_1376 | -
pyruvate:thiamin diphosphate acetaldehydetransferase (decarboxylating) | H(+) + H(+) + pyruvate + Thiamine diphosphate <-> CO(2) + 2-Hydroxyethyl-ThPP | intracellular | 1.2.4.1, 2.2.1.6, 4.1.1.1 | BARCL_0593 or BARCL_0594 or BARCL_0595 or BARCL_0596 or BARCL_1376 or MetaCyc_GC2L_610_MONOMER or MetaCyc_GC2L_611_MONOMER | -
pyruvate:ferredoxin 2-oxidoreductase (CoA-acetylating) | H(+) + CO(2) + reduced ferredoxin + acetyl-CoA(4-) <-> CoA + oxidized ferredoxin + pyruvate | intracellular | 1.2.7.-, 1.2.7.1 | BARCL_0593 or BARCL_0594 or BARCL_0595 or BARCL_0596 or BARCL_1376 | -
2-oxoglutarate:ferredoxin oxidoreductase (decarboxylating) | 2 H(+) + CO(2) + 2 reduced ferredoxin + succinyl-CoA(5-) <-> CoA + 2 oxidized ferredoxin + 2-oxoglutarate | intracellular | 1.2.7.3 | BARCL_0596 or BARCL_1376 or BARCL_1377 or BARCL_1378 | -
Isocitrate:NAD+ oxidoreductase (decarboxylating) | NAD(+) + isocitrate(3-) <-> NADH(2-) + CO(2) + 2-oxoglutarate | intracellular | 1.1.1.286, 1.1.1.41 | BARCL_0663 | -
ATP:oxaloacetate carboxy-lyase (transphosphorylating;phosphoenolpyruvate-forming) | CO(2) + ADP + phosphoenolpyruvate <-> ATP + oxaloacetate | intracellular | 4.1.1.49 | - | -
acetyl-CoA:oxaloacetate C-acetyltransferase (thioester-hydrolysing) | H2O + acetyl-CoA(4-) + oxaloacetate <-> H(+) + CoA + citrate | intracellular | 2.3.3.1, 2.3.3.3, 4.1.3.7 | BARCL_0865 or MetaCyc_GC2L_903_MONOMER | -
citrate hydro-lyase (cis-aconitate-forming) | H2O + cis-aconitate(3-) <-> citrate | intracellular | 4.2.1.3, 4.2.1.4 | BARCL_0129 or MetaCyc_GC2L_131_MONOMER | -
acetyl-CoA:oxaloacetate C-acetyltransferase [(pro-S)-carboxymethyl-forming, ADP-phosphorylating] | CoA + citrate + ATP <-> acetyl-CoA(4-) + oxaloacetate + ADP + phosphate | intracellular | 2.3.3.8, 4.1.3.6 | BARCL_0865 | -
acetyl-CoA:enzyme N6-(dihydrolipoyl)lysine S-acetyltransferase | dihydrolipoylprotein + acetyl-CoA(4-) <-> CoA + [Dihydrolipoyllysine-residue acetyltransferase] S-acetyldihydrolipoyllysine | intracellular | 2.3.1.12 | BARCL_0595 or BARCL_0593 or BARCL_0594 or BARCL_0596 or BARCL_1376 | -
(S)-malate:NAD+ oxidoreductase | H(+) + NADH(2-) + oxaloacetate <-> NAD(+) + (S)-malate | intracellular | 1.1.1.299, 1.1.1.37, 1.1.1.38 | BARCL_1381 or MetaCyc_GC2L_1435_MONOMER | -
(S)-malate hydro-lyase (fumarate-forming) | H2O + fumarate(2-) <-> (S)-malate | intracellular | 4.2.1.2 | BARCL_1145 or MetaCyc_GC2L_1194_MONOMER | -
enzyme N6-(dihydrolipoyl)lysine:NAD+ oxidoreductase | H(+) + NADH(2-) + Enzyme N6-(lipoyl)lysine <-> dihydrolipoylprotein + NAD(+) | intracellular | 1.8.1.4 | BARCL_0596 or BARCL_1376 or BARCL_1377 or BARCL_1378 or BARCL_0593 or BARCL_0594 or BARCL_0595 | -
succinyl-CoA:enzyme N6-(dihydrolipoyl)lysine S-succinyltransferase | dihydrolipoylprotein + succinyl-CoA(5-) <-> CoA + [Dihydrolipoyllysine-residue succinyltransferase] S-succinyldihydrolipoyllysine | intracellular | 2.3.1.61 | BARCL_1377 or BARCL_0596 or BARCL_1376 or BARCL_1378 | -
Isocitrate:NADP+ oxidoreductase | H(+) + oxalatosuccinate(3-) + NADPH <-> NADP(+) + isocitrate(3-) | intracellular | 1.1.1.42 | BARCL_0663 | -
isocitrate hydro-lyase (cis-aconitate-forming) | H2O + cis-aconitate(3-) <-> isocitrate(3-) | intracellular | 4.2.1.3 | BARCL_0129 | -
Succinate:CoA ligase (ADP-forming) | ADP + phosphate + succinyl-CoA(5-) <-> CoA + succinate(2-) + ATP | intracellular | 6.2.1.4, 6.2.1.5 | BARCL_1379 or BARCL_1380 | -
Succinate:CoA ligase (GDP-forming) | H(+) + CoA + succinate(2-) + GTP <-> GDP(2-) + phosphate + succinyl-CoA(5-) | intracellular | 6.2.1.4 | BARCL_1379 or BARCL_1380 | -
Succinate:CoA ligase (IDP-forming) | H(+) + phosphate + IDP + succinyl-CoA(5-) <-> CoA + succinate(2-) + ITP(3-) | intracellular | 6.2.1.4 | BARCL_1379 or BARCL_1380 | -
Succinate:ubiquinone oxidoreductase | succinate(2-) + Ubiquinone <-> Ubiquinol + fumarate(2-) | intracellular | 1.3.5.1 | BARCL_1297 or BARCL_1298 or BARCL_1299 or BARCL_1300 | -

Genes: BARCL_0593, BARCL_0594, BARCL_0595, BARCL_0596, BARCL_1376, MetaCyc_GC2L_610_MONOMER, MetaCyc_GC2L_611_MONOMER, BARCL_1377, BARCL_1378, BARCL_1379, BARCL_1380, BARCL_0663, MetaCyc_GC2L_682_MONOMER, BARCL_1145, MetaCyc_GC2L_1194_MONOMER, BARCL_0129, MetaCyc_GC2L_131_MONOMER, BARCL_0865, MetaCyc_GC2L_903_MONOMER, BARCL_1381, MetaCyc_GC2L_1435_MONOMER, BARCL_1297, BARCL_1298, BARCL_1299, BARCL_1300